One subsystem of panAcinetobacter_lwoffii (opencobra/cobratoolbox), a genome-scale metabolic model of Acinetobacter lwoffii WJ10621: 20 reactions and 23 genes.

1. Adenosylhomocysteinase
   S-Adenosyl-L-homocysteine + H2O ⇌ Adenosine + L-homocysteine  (cytosol)
   Genes: g.23426.CDS.750 or (g.23426.CDS.221 or g.23426.CDS.708)

2. O-Acetyl-L-homoserine acetate-lyase
   O-Acetyl-L-homoserine + Reduced thioredoxin + thiosulfate(2-) ⇌ Acetate + H+ + L-homocysteine + Sulfite + Oxidized thioredoxin  (cytosol)
   Genes: 1046625.3.peg.2439 or 1046625.3.peg.526

3. cysteine synthase (Thiosulfate)
   O-Acetyl-L-serine + Reduced thioredoxin + thiosulfate(2-) ⇌ Acetate + L-cysteine + H+ + Sulfite + Oxidized thioredoxin  (cytosol)
   Genes: 1046625.3.peg.1514 or 1046625.3.peg.380

4. Cysteine Desulfhydrase, EC 4.4.1.1, 4.4.1.28, 4.4.1.8
   L-cysteine + H2O → Hydrogen sulfide + Ammonium + Pyruvate  (cytosol)
   Genes: g.23426.CDS.1949

5. O-acetylhomoserine (thiol)-lyase, EC 2.5.1.49
   O-Acetyl-L-homoserine + Hydrogen sulfide → Acetate + H+ + L-homocysteine  (cytosol)
   Genes: 1046625.3.peg.2439 or 1046625.3.peg.526

6. Cystathionine Beta-Synthase, EC 4.2.1.22
   L-homocysteine + L-serine → L-cystathionine + H2O  (cytosol)

7. Cystathionine G-Lyase, EC 4.4.1.1
   L-cystathionine + H2O → 2-Oxobutanoate + L-cysteine + Ammonium  (cytosol)

8. cystathionine b-lyase, EC 4.4.1.8
   L-cystathionine + H2O → L-homocysteine + Ammonium + Pyruvate  (cytosol)
   Genes: 1046625.3.peg.2312

9. Methionine Synthase, EC 2.1.1.13
   5-Methyltetrahydrofolate + L-homocysteine → H+ + L-methionine + 5,6,7,8-Tetrahydrofolate  (cytosol)
   Genes: 1046625.3.peg.1972

10. Methionine Adenosyltransferase, EC 2.5.1.6
   ATP + H2O + L-methionine → S-Adenosyl-L-methionine + phosphate + Diphosphate  (cytosol)
   Genes: g.23426.CDS.579

11. L-methionine-S-oxide reductase, reversible
   L-Methionine Sulfoxide + Reduced thioredoxin ⇌ H2O + L-methionine + Oxidized thioredoxin  (cytosol)
   Genes: g.23426.CDS.1000

12. cysteine synthase, EC 2.5.1.47, 2.5.1.65
   O-Acetyl-L-serine + Hydrogen sulfide → Acetate + L-cysteine + H+  (cytosol)
   Genes: 1046625.3.peg.1514 or 1046625.3.peg.380

13. O-succinylhomoserine lyase (H2S), irreversible, EC 2.5.1.-, 2.5.1.48
   Hydrogen sulfide + O-Succinyl-L-homoserine → H+ + L-homocysteine + Succinate  (cytosol)
   Genes: g.23426.CDS.2184 or g.23426.CDS.309

14. S-adenosylhomocysteine nucleosidase reversible, EC 3.2.2.9
   S-Adenosyl-L-homocysteine + H2O ⇌ Adenine + S-Ribosyl-L-homocysteine  (cytosol)
   Genes: g.23426.CDS.2872 and g.23426.CDS.2872

15. S-ribosylhomocysteine cleavage enzyme, EC 4.4.1.21
   S-Ribosyl-L-homocysteine → 4,5-dihydroxy-2,3-pentanedione + L-homocysteine  (cytosol)

16. homoserine O-trans-acetylase, EC 2.3.1.31
   Acetyl-CoA + L-homoserine ⇌ O-Acetyl-L-homoserine + CoA  (cytosol)
   Genes: 1046625.3.peg.1465

17. 3-Mercaptolactate:NAD+ Oxidoreductase
   3-Mercaptolactate + NAD+ ⇌ H+ + 3-mercaptopyruvate + NADH  (cytosol)
   Genes: g.23426.CDS.1823 or g.23426.CDS.631

18. 3-Mercaptopyruvate Sulfurtransferase, EC 2.8.1.2
   hydrogen cyanide + 3-mercaptopyruvate → H+ + Pyruvate + thiocyanate  (cytosol)
   Genes: g.23426.CDS.1519 or g.23426.CDS.732

19. RE3009C
   Phosphoadenosine phosphosulfate + Reduced thioredoxin → 2 H+ + adenosine 3,5-bismonophosphate(4-) + Sulfite + Oxidized thioredoxin  (cytosol)
   Genes: g.23426.CDS.1700 and g.23426.CDS.1700

20. Serine acetyltransferase (EC 2.3.1.30)
   Acetyl-CoA + L-serine → O-Acetyl-L-serine + CoA  (cytosol)
   Genes: 1046625.3.peg.1099 or 1046625.3.peg.931

Genes: g.23426.CDS.750, g.23426.CDS.221, g.23426.CDS.708, g.23426.CDS.2872, 1046625.3.peg.2439, 1046625.3.peg.526, g.23426.CDS.1949, 1046625.3.peg.1514, 1046625.3.peg.380, 1046625.3.peg.2312, 1046625.3.peg.1465, g.23426.CDS.1823, g.23426.CDS.631, g.23426.CDS.1519, g.23426.CDS.732, g.23426.CDS.579, 1046625.3.peg.1972, g.23426.CDS.1000, g.23426.CDS.1700, 1046625.3.peg.1099, 1046625.3.peg.931, g.23426.CDS.2184, g.23426.CDS.309

Subsystem: Methionine and cysteine metabolism